One subsystem of agita_genomic (mishakula-group/Dechloromonas_agitata_GSM), a genome-scale metabolic model of an organism or community that the file does not name: 20 reactions and 8 genes.

1. L-Leucine:2-oxoglutarate aminotransferase, EC 2.6.1.42
   2-Oxoglutarate-c0 + L-Leucine-c0 ⇌ L-Glutamate-c0 + 4MOP-c0  (cytosol)
   Genes: NZ_KI912532_1_1054905_1054018 or NZ_KI912532_1_3609769_3610662

2. L-Valine:2-oxoglutarate aminotransferase, EC 2.6.1.42
   2-Oxoglutarate-c0 + L-Valine-c0 ⇌ L-Glutamate-c0 + 3-Methyl-2-oxobutanoate-c0  (cytosol)
   Genes: NZ_KI912532_1_1054905_1054018 or NZ_KI912532_1_3609769_3610662

3. L-Isoleucine:2-oxoglutarate aminotransferase, EC 2.6.1.42
   2-Oxoglutarate-c0 + L-Isoleucine-c0 ⇌ L-Glutamate-c0 + 3MOP-c0  (cytosol)
   Genes: NZ_KI912532_1_1054905_1054018 or NZ_KI912532_1_3609769_3610662

4. (R)-2,3-Dihydroxy-3-methylbutanoate hydro-lyase, EC 4.2.1.9
   (R)-2,3-Dihydroxy-3-methylbutanoate-c0 → H2O-c0 + 3-Methyl-2-oxobutanoate-c0  (cytosol)
   Genes: NZ_KI912532_1_537018_535171

5. pyruvate:pyruvate acetaldehydetransferase (decarboxylating), EC 2.2.1.6, 4.1.3.18
   H+-c0 + 2 Pyruvate-c0 → CO2-c0 + ALCTT  (cytosol)
   Genes: (NZ_KI912532_1_2337669_2335999 or NZ_KI912532_1_3446286_3444598) and NZ_KI912532_1_3444569_3444081

6. 2-Acetolactate pyruvate-lyase (carboxylating), EC 2.2.1.6, 4.1.3.18
   ALCTT + TPP-c0 ⇌ Pyruvate-c0 + 2-Hydroxyethyl-ThPP-c0  (cytosol)
   Genes: (NZ_KI912532_1_2337669_2335999 or NZ_KI912532_1_3446286_3444598) and NZ_KI912532_1_3444569_3444081

7. (S)-2-Aceto-2-hydroxybutanoate pyruvate-lyase (carboxylating), EC 2.2.1.6, 4.1.3.18
   2-Hydroxyethyl-ThPP-c0 + 2-Oxobutyrate-c0 ⇌ TPP-c0 + 2-Aceto-2-hydroxybutanoate  (cytosol)
   Genes: (NZ_KI912532_1_2337669_2335999 or NZ_KI912532_1_3446286_3444598) and NZ_KI912532_1_3444569_3444081

8. (S)-2-Aceto-2-hydroxybutanoate:NADP+ oxidoreductase (isomerizing), EC 1.1.1.86, 1.1.1.89
   2-Aceto-2-hydroxybutanoate ⇌ (R)-3-Hydroxy-3-methyl-2-oxopentanoate-c0  (cytosol)
   Genes: NZ_KI912532_1_3444052_3443039

9. (R)-2,3-Dihydroxy-3-methylpentanoate:NADP+ oxidoreductase (isomerizing), EC 1.1.1.86, 1.1.1.89
   NADP-c0 + 2,3-Dihydroxy-3-methylvalerate ⇌ H+-c0 + NADPH-c0 + (R)-3-Hydroxy-3-methyl-2-oxopentanoate-c0  (cytosol)
   Genes: NZ_KI912532_1_3444052_3443039

10. pyruvate:thiamin diphosphate acetaldehydetransferase (decarboxylating), EC 1.2.4.1
   H+-c0 + Pyruvate-c0 + TPP-c0 → CO2-c0 + 2-Hydroxyethyl-ThPP-c0  (cytosol)
   Genes: NZ_KI912532_1_1383531_1382638 and (NZ_KI912532_1_2337669_2335999 or NZ_KI912532_1_3446286_3444598) and NZ_KI912532_1_3444569_3444081

11. (S)-2-Acetolactate pyruvate-lyase (carboxylating), EC 2.2.1.6, 4.1.3.18
   TPP-c0 + (S)-2-Acetolactate-c0 ⇌ Pyruvate-c0 + 2-Hydroxyethyl-ThPP-c0  (cytosol)
   Genes: (NZ_KI912532_1_2337669_2335999 or NZ_KI912532_1_3446286_3444598) and NZ_KI912532_1_3444569_3444081

12. pyruvate:2-oxobutanoate acetaldehydetransferase (decarboxylating), EC 2.2.1.6, 4.1.3.18
   H+-c0 + Pyruvate-c0 + 2-Oxobutyrate-c0 → CO2-c0 + 2-Aceto-2-hydroxybutanoate  (cytosol)
   Genes: (NZ_KI912532_1_2337669_2335999 or NZ_KI912532_1_3446286_3444598) and NZ_KI912532_1_3444569_3444081

13. ketol-acid reductoisomerase (2-Acetolactate), EC 1.1.1.86, 1.1.1.89
   H+-c0 + NADPH-c0 + 2-Aceto-2-hydroxybutanoate ⇌ NADP-c0 + 2,3-Dihydroxy-3-methylvalerate  (cytosol)
   Genes: NZ_KI912532_1_3444052_3443039

14. (R)-2,3-Dihydroxy-3-methylpentanoate hydro-lyase, EC 4.2.1.9
   2,3-Dihydroxy-3-methylvalerate → H2O-c0 + 3MOP-c0  (cytosol)
   Genes: NZ_KI912532_1_537018_535171

15. (R)-2,3-Dihydroxy-3-methylbutanoate:NADP+ oxidoreductase (isomerizing), EC 1.1.1.86, 1.1.1.89
   NADP-c0 + 2,3-Dihydroxy-isovalerate ⇌ H+-c0 + NADPH-c0 + 2-Oxo-3-hydroxyisovalerate-c0  (cytosol)
   Genes: NZ_KI912532_1_3444052_3443039

16. (S)-2-Acetolactate methylmutase, EC 1.1.1.86, 1.1.1.89
   (S)-2-Acetolactate-c0 ⇌ 2-Oxo-3-hydroxyisovalerate-c0  (cytosol)
   Genes: NZ_KI912532_1_3444052_3443039

17. 2,3-Dihydroxy-3-methylbutanoate:NADP+ oxidoreductase (isomerizing), EC 1.1.1.86, 1.1.1.89
   H+-c0 + ALCTT + NADPH-c0 → NADP-c0 + 2,3-Dihydroxy-isovalerate  (cytosol)
   Genes: NZ_KI912532_1_3444052_3443039

18. 2,3-Dihydroxy-3-methylbutanoate hydro-lyase, EC 4.2.1.9
   2,3-Dihydroxy-isovalerate → H2O-c0 + 3-Methyl-2-oxobutanoate-c0  (cytosol)
   Genes: NZ_KI912532_1_537018_535171

19. (R)-2,3-Dihydroxy-3-methylbutanoate:NADP+ oxidoreductase (isomerizing), EC 1.1.1.86, 1.1.1.89
   NADP-c0 + (R)-2,3-Dihydroxy-3-methylbutanoate-c0 ⇌ H+-c0 + NADPH-c0 + (S)-2-Acetolactate-c0  (cytosol)
   Genes: NZ_KI912532_1_3444052_3443039

20. pyruvate:pyruvate acetaldehydetransferase (decarboxylating), EC 2.2.1.6, 4.1.3.18
   H+-c0 + 2 Pyruvate-c0 → CO2-c0 + (S)-2-Acetolactate-c0  (cytosol)
   Genes: (NZ_KI912532_1_2337669_2335999 or NZ_KI912532_1_3446286_3444598) and NZ_KI912532_1_3444569_3444081

Genes: NZ_KI912532_1_2337669_2335999, NZ_KI912532_1_3446286_3444598, NZ_KI912532_1_3444569_3444081, NZ_KI912532_1_1383531_1382638, NZ_KI912532_1_1054905_1054018, NZ_KI912532_1_3609769_3610662, NZ_KI912532_1_537018_535171, NZ_KI912532_1_3444052_3443039

Subsystem: L-isoleucine biosynthesis III